A KEGG organism pathway
Organism: Rhodococcus sp. 2G (Prokaryotes > Bacteria > Actinomycetota > Rhodococcus)
Derived from the reference map by orthology, which does not show that the pathway is active here.
Only part of this genome's gene assignments is listed here.

Reaction sequence 1:
Step 1: alpha-D-Glucose => alpha-D-Glucose 6-phosphate. ATP + alpha-D-Glucose <=> ADP + alpha-D-Glucose 6-phosphate (R01786, EC 2.7.1.2). Catalysed by glucokinase: BO226_16675. Alternatively: Polyphosphate + alpha-D-Glucose <=> Polyphosphate + alpha-D-Glucose 6-phosphate (R02189, EC 2.7.1.63). Catalysed by polyphosphate glucokinase: BO226_06360.
Step 2: alpha-D-Glucose 6-phosphate => D-Glucose 1-phosphate. D-Glucose 1-phosphate <=> alpha-D-Glucose 6-phosphate (R00959, EC 5.4.2.2). Catalysed by phosphoglucomutase: BO226_12275.
Step 3: D-Glucose 1-phosphate => UDP-glucose. UTP + D-Glucose 1-phosphate <=> Diphosphate + UDP-glucose (R00289, EC 2.7.7.9). Catalysed by UTP--glucose-1-phosphate uridylyltransferase: BO226_01495.

Further reactions:
dTDP-4-oxo-6-deoxy-D-glucose => dTDP-3,4-dioxo-2,6-dideoxy-D-glucose. dTDP-4-oxo-6-deoxy-D-glucose <=> dTDP-3,4-dioxo-2,6-dideoxy-D-glucose + H2O (R05518, EC 4.2.1.159). Catalysed by dTDP-4-dehydro-6-deoxy-alpha-D-glucopyranose 2,3-dehydratase: BO226_24645.
dTDP-4-oxo-2,6-dideoxy-D-glucose => dTDP-4-oxo-2,3,6-trideoxy-D-glucose. dTDP-4-oxo-2,6-dideoxy-D-glucose + Reduced ferredoxin + H+ <=> dTDP-4-oxo-2,3,6-trideoxy-D-glucose + H2O + Oxidized ferredoxin (R08930, EC 4.2.1.164). Catalysed by dTDP-4-dehydro-2,6-dideoxy-D-glucose 3-dehydratase: BO226_24660.
dTDP-glucose => dTDP-4-oxo-6-deoxy-D-glucose. dTDP-glucose <=> dTDP-4-oxo-6-deoxy-D-glucose + H2O (R06513, EC 4.2.1.46). Catalysed by dTDP-glucose 4,6-dehydratase: BO226_17810.
D-Mannose 6-phosphate <=> D-Mannose 1-phosphate (R01818, EC 5.4.2.8). Catalysed by phosphomannomutase: BO226_13015.
alpha-D-Galactose => alpha-D-Galactose 1-phosphate. ATP + alpha-D-Galactose <=> ADP + alpha-D-Galactose 1-phosphate (R01092, EC 2.7.1.6). Catalysed by galactokinase: BO226_15550.

Name of this pathway: Biosynthesis of nucleotide sugars - Rhodococcus sp. 2G
KEGG pathway rhzg01250
Class: Pathway map

Modules complete in this genome:
UDP-Glc biosynthesis, Glc => UDP-Glc (M00549)
UDP-Gal biosynthesis, Gal => UDP-Gal (M00554)
dTDP-L-Rha biosynthesis, Glc-1P => dTDP-L-Rha (M00793)
GDP-Man biosynthesis, Fru-6P => GDP-Man (M01000)
